KBase model GCF_000960975.1: Valine, leucine and isoleucine biosynthesis
Organism: Martelella endophytica
9 reactions and 7 genes.
The model file names no subsystems; reactions are grouped by the subsystem or pathway that their identifiers have in BiGG, VMH, KEGG or MetaCyc, so a group may be only a fragment of its pathway.

reaction | equation | compartment | EC | gene rule | PMID
rxn03436_c0: (S)-2-Aceto-2-hydroxybutanoate:NADP+ oxidoreductase (isomerizing) | 2-Aceto-2-hydroxybutanoate ⇌ (R)-3-Hydroxy-3-methyl-2-oxopentanoate | cytosol | 1.1.1.86, 5.4.99.3 | TM49_RS16040 | -
rxn03435_c0: (R)-2,3-Dihydroxy-3-methylpentanoate:NADP+ oxidoreductase (isomerizing) | NADP + 2,3-Dihydroxy-3-methylvalerate ⇌ NADPH + H+ + (R)-3-Hydroxy-3-methyl-2-oxopentanoate | cytosol | 1.1.1.86 | TM49_RS16040 | -
rxn00904_c0: L-Valine:pyruvate aminotransferase | Pyruvate + L-Valine ⇌ L-Alanine + 3-Methyl-2-oxobutanoate | cytosol | 2.6.1.66 | TM49_RS12995 | -
rxn00902_c0: acetyl-CoA:3-methyl-2-oxobutanoate C-acetyltransferase (thioester-hydrolysing, carboxymethyl-forming) | H2O + Acetyl-CoA + 3-Methyl-2-oxobutanoate → CoA + H+ + 2-Isopropylmalate | cytosol | 2.3.3.13, 4.1.3.12 | TM49_RS10250 | -
rxn02789_c0: 2-Isopropylmalate hydro-lyase | 2-Isopropylmalate ⇌ H2O + 2-Isopropylmaleate | cytosol | 4.2.1.33 | TM49_RS21060 or TM49_RS08930 or (TM49_RS08930 and TM49_RS21060) | -
rxn02811_c0: 3-Isopropylmalate hydro-lyase | 3-Isopropylmalate ⇌ H2O + 2-Isopropylmaleate | cytosol | 4.2.1.33 | TM49_RS21060 or TM49_RS08930 or (TM49_RS08930 and TM49_RS21060) | -
rxn03062_c0: 3-Isopropylmalate:NAD+ oxidoreductase | NAD + 3-Isopropylmalate ⇌ NADH + H+ + 2-isopropyl-3-oxosuccinate | cytosol | 1.1.1.85 | TM49_RS21030 | -
rxn03437_c0: (R)-2,3-Dihydroxy-3-methylpentanoate hydro-lyase | 2,3-Dihydroxy-3-methylvalerate → H2O + 3MOP | cytosol | 4.2.1.9 | TM49_RS19720 | -
rxn03068_c0: (R)-2,3-Dihydroxy-3-methylbutanoate:NADP+ oxidoreductase (isomerizing) | NADP + 2,3-Dihydroxy-isovalerate ⇌ NADPH + H+ + 2-Oxo-3-hydroxyisovalerate | cytosol | 1.1.1.86 | TM49_RS16040 | -

Genes: TM49_RS10250, TM49_RS16040, TM49_RS12995, TM49_RS21060, TM49_RS08930, TM49_RS21030, TM49_RS19720